Cardiolipin Biosynthesis CL(i-14:0/a-13:0/i-14:0/a-25:0) (SMP0060979, PW061929)

Organism: Homo sapiens
Category: Disease

Description
Cardiolipin (CL) is an important component of the inner mitochondrial membrane where it constitutes about 20% of the total lipid composition. It is essential for the optimal function of numerous enzymes that are involved in mitochondrial energy metabolism. (Wikipedia) Cardiolipin biosynthesis occurs mainly in the mitochondria, but there also exists an alternative synthesis route for CDP-diacylglycerol that takes place in the endoplasmic reticulum. This second route may supplement this pathway. All membrane-localized enzymes are coloured dark green in the image. First, dihydroxyacetone phosphate (or glycerone phosphate) from glycolysis is used by the cytosolic enzyme glycerol-3-phosphate dehydrogenase [NAD(+)] to synthesize sn-glycerol 3-phosphate. Second, the mitochondrial outer membrane enzyme glycerol-3-phosphate acyltransferase esterifies an acyl-group to the sn-1 position of sn-glycerol 3-phosphate to form 1-acyl-sn-glycerol 3-phosphate (lysophosphatidic acid or LPA). Third, the enzyme 1-acyl-sn-glycerol-3-phosphate acyltransferase converts LPA into phosphatidic acid (PA or 1,2-diacyl-sn-glycerol 3-phosphate) by esterifying an acyl-group to the sn-2 position of the glycerol backbone. PA is then transferred to the inner mitochondrial membrane to continue cardiolipin synthesis. Fourth, magnesium-dependent phosphatidate cytidylyltransferase catalyzes the conversion of PA into CDP-diacylglycerol. Fifth, CDP-diacylglycerol--glycerol-3-phosphate 3-phosphatidyltransferase synthesizes phosphatidylglycerophosphate (PGP). Sixth, phosphatidylglycerophosphatase and protein-tyrosine phosphatase dephosphorylates PGP to form phosphatidylglycerol (PG). Last, cardiolipin synthase catalyzes the synthesis of cardiolipin by transferring a phosphatidyl group from a second CDP-diacylglycerol to PG. It requires a divalent metal cation cofactor. Newly synthesized cardiolipins undergo remodeling, a process carried out by the enzyme tafazzin. A mutated tafazzin gene disrupts this post-synthetic remodeling and causes Barth syndrome (BTHS), an X-linked human disease (PMID: 16973164). BTHS patients seem to lack acyl specificity and consequently, many potential cardiolipin species can exist (PMID: 16226238).

Steps
1. NADH + Dihydroxyacetone phosphate + Hydrogen Ion => NAD + Glycerol 3-phosphate; catalyst: Glycerol-3-phosphate dehydrogenase [NAD(+)], cytoplasmic (GPD1)
2. Isotetradecanoyl-CoA + Glycerol 3-phosphate => Coenzyme A + LPA(i-14:0/0:0); catalyst: Glycerol-3-phosphate acyltransferase 1, mitochondrial (GPAM)
3. LPA(i-14:0/0:0) + Anteisotridecanoyl-CoA => Coenzyme A + PA(i-14:0/a-13:0); catalyst: 1-acyl-sn-glycerol-3-phosphate acyltransferase epsilon (AGPAT5)
4. Cytidine triphosphate + PA(i-14:0/a-13:0) => CDP-DG(i-14:0/a-13:0) + Pyrophosphate; catalyst: Phosphatidate cytidylyltransferase 2 (CDS2); EC 2.7.7.41
5. CDP-DG(i-14:0/a-13:0) + Glycerol 3-phosphate => Cytidine monophosphate + PGP(i-14:0/a-13:0); catalyst: CDP-diacylglycerol--glycerol-3-phosphate 3-phosphatidyltransferase, mitochondrial (PGS1); EC 2.7.8.5
6. Water + PGP(i-14:0/a-13:0) => PG(i-14:0/a-13:0) + Phosphate; catalyst: Phosphatidylglycerophosphatase and protein-tyrosine phosphatase 1 (PTPMT1)
7. PG(i-14:0/a-13:0) + CDP-DG(i-14:0/a-25:0) => Cytidine monophosphate + CL(i-14:0/a-13:0/i-14:0/a-25:0); catalyst: Cardiolipin synthase (CRLS1)

Linked pathways
Glycolysis via Dihydroxyacetone phosphate

Proteins
Phosphatidate cytidylyltransferase 2 (CDS2, O95674); Cardiolipin synthase (CRLS1, Q9UJA2); CDP-diacylglycerol--glycerol-3-phosphate 3-phosphatidyltransferase, mitochondrial (PGS1, Q32NB8); Glycerol-3-phosphate acyltransferase 1, mitochondrial (GPAM, Q9HCL2); Glycerol-3-phosphate dehydrogenase [NAD(+)], cytoplasmic (GPD1, P21695); Phosphatidylglycerophosphatase and protein-tyrosine phosphatase 1 (PTPMT1, Q8WUK0); 1-acyl-sn-glycerol-3-phosphate acyltransferase epsilon (AGPAT5, Q9NUQ2)

Metabolites
Anteisotridecanoyl-CoA; CDP-DG(i-14:0/a-13:0); CDP-DG(i-14:0/a-25:0); CL(i-14:0/a-13:0/i-14:0/a-25:0); Coenzyme A; Cytidine monophosphate; Cytidine triphosphate; Dihydroxyacetone phosphate; Glycerol 3-phosphate; Hydrogen Ion; Isotetradecanoyl-CoA; LPA(i-14:0/0:0); NAD; NADH; PA(i-14:0/a-13:0); PG(i-14:0/a-13:0); PGP(i-14:0/a-13:0); Phosphate; Pyrophosphate; Water

References
PMID 16678169, PMID 21173190, PMID 22409430, PMID 18238778, PMID 16460752, PMID 24549054, PMID 7772607, PMID 14702039, PMID 17974005